AGORA2 Salmonella enterica subsp enterica serovar Montevideo str 609460: Folate metabolism
Organism: Salmonella enterica subsp enterica serovar Montevideo str 609460
28 reactions and 29 genes.

1. 4-amino-4-deoxychorismate synthase, EC 2.6.1.85
   chorismate + L-glutamine → 4-amino-4-deoxychorismate + L-glutamate  (cytosol)
   Genes: 859198.4.1380_22.peg or 859198.4.306_21.peg

2. 4-aminobenzoate synthase, EC 4.1.3.38
   4-amino-4-deoxychorismate → 4-Aminobenzoate + proton + Pyruvate  (cytosol)
   Genes: 859198.4.2797.peg

3. dihydropteroate synthase, EC 2.5.1.15
   2-Amino-4-hydroxy-6-hydroxymethyl-7,8-dihydropteridine + 4-Aminobenzoate → Dihydropteroate + Water  (cytosol)
   Genes: (SEEM460_RS27740 or WP_000764711.1) or WP_000445189.1

4. dihydrofolate synthase, EC 6.3.2.12
   ATP + Dihydropteroate + L-glutamate → ADP + 7,8-Dihydrofolate + proton + hydrogenphosphate  (cytosol)
   Genes: 859198.4.639_11_19.peg

5. dihydrofolate reductase, EC 1.5.1.3
   7,8-Dihydrofolate + Nicotinamide adenine dinucleotide phosphate ⇌ Folate + Nicotinamide adenine dinucleotide phosphate - reduced  (cytosol)
   Genes: SEEM460_RS43295 or WP_000624379.1

6. Dihydrofolate Reductase, EC 1.5.1.3
   7,8-Dihydrofolate + proton + Nicotinamide adenine dinucleotide phosphate - reduced ⇌ Nicotinamide adenine dinucleotide phosphate + 5,6,7,8-Tetrahydrofolate  (cytosol)
   Genes: 859198.4.4184_12.peg

7. 5-Formyltetrahydrofolate:L-glutamate N-formiminotransferase
   5-formyltetrahydrofolate(2-) + L-glutamate ⇌ proton + N-Formyl-L-glutamate + 5,6,7,8-Tetrahydrofolate  (cytosol)
   Genes: WP_001285165.1 or SEEM460_RS35600

8. TetrahydrofolateL-glutamate gamma-ligase (ADP-forming), EC 6.3.2.17
   ATP + L-glutamate + 5,6,7,8-Tetrahydrofolate → ADP + proton + hydrogenphosphate + Tetrahydrofolyl-[Glu](2)  (cytosol)
   Genes: 859198.4.639_11_19.peg

9. Glutamate formiminotransferase (EC 2.1.2.5) @ Glutamate formyltransferase
   5-Formiminotetrahydrofolate + L-glutamate ⇌ N-Formimidoyl-L-glutamate + proton + 5,6,7,8-Tetrahydrofolate  (cytosol)
   Genes: SEEM460_RS35600 or WP_001285165.1

10. Glycine Cleavage System, EC 2.1.2.10
   Glycine + Nicotinamide adenine dinucleotide + 5,6,7,8-Tetrahydrofolate → Carbon dioxide + 5,10-Methylenetetrahydrofolate + Nicotinamide adenine dinucleotide - reduced + Ammonium  (cytosol)
   Genes: WP_000972971.1 or (SEEM460_RS26070 or WP_001028588.1)

11. methylenetetrahydrofolate reductase NADPH2, EC 1.5.1.20
   5-Methyltetrahydrofolate + Nicotinamide adenine dinucleotide phosphate ⇌ 2 proton + 5,10-Methylenetetrahydrofolate + Nicotinamide adenine dinucleotide phosphate - reduced  (cytosol)
   Genes: SEEM460_RS45175 or WP_000007507.1

12. Methylenetetrahydrofolate Dehydrogenase (NADP), EC 1.5.1.5
   5,10-Methylenetetrahydrofolate + Nicotinamide adenine dinucleotide phosphate ⇌ 5,10-Methenyltetrahydrofolate + Nicotinamide adenine dinucleotide phosphate - reduced  (cytosol)
   Genes: SEEM460_RS29395 and SEEM460_RS29395

13. aminomethyltransferase
   5-formyltetrahydrofolate(2-) + proton ⇌ Water + 5,10-Methenyltetrahydrofolate  (cytosol)
   Genes: WP_001028588.1 or SEEM460_RS26070

14. Methenyltetrahydrofolate Cyclohydrolase, EC 3.5.4.9
   Water + 5,10-Methenyltetrahydrofolate ⇌ 10-Formyltetrahydrofolate + proton  (cytosol)
   Genes: SEEM460_RS29395 and SEEM460_RS29395

15. Folylpolyglutamate Synthetase (10Fthf), EC 6.3.2.17
   10-Formyltetrahydrofolate + ATP + 4 L-glutamate → 10-formyltetrahydrofolate-[Glu](5) + ADP + 3 Water + proton + hydrogenphosphate  (cytosol)
   Genes: SEEM460_RS26635 and SEEM460_RS26635

16. formyltetrahydrofolate deformylase, EC 3.5.1.10
   10-Formyltetrahydrofolate + Water → Formate + proton + 5,6,7,8-Tetrahydrofolate  (cytosol)
   Genes: WP_001191156.1 or SEEM460_RS37525

17. rxn03005
   N2-Formyl-N1-(5-phospho-D-ribosyl)glycinamide + 2 proton + 5,6,7,8-Tetrahydrofolate ⇌ N1-(5-Phospho-D-ribosyl)glycinamide + Water + 5,10-Methenyltetrahydrofolate  (cytosol)
   Genes: SEEM460_RS26070 or WP_001028588.1

18. dihydropteroate synthase, EC 2.5.1.15
   2-Amino-4-hydroxy-6-hydroxymethyl-7,8-dihydropteridine diphosphate + 4-Aminobenzoate → Dihydropteroate + Diphosphate  (cytosol)
   Genes: 859198.4.860.peg

19. Meso-diaminopimelate D-dehydrogenase, EC 1.4.1.16
   meso-2,6-Diaminoheptanedioate + Water + Nicotinamide adenine dinucleotide phosphate ⇌ proton + L-2-Amino-6-oxopimelate + Nicotinamide adenine dinucleotide phosphate - reduced + Ammonium  (cytosol)
   Genes: 859198.4.160.peg

20. Dihydroneopterin triphosphate pyrophosphatase, EC 3.6.1.-
   7,8-dihydroneopterin 3-triphosphate(4-) + Water → Dihydroneopterin monophosphate + proton + Diphosphate  (cytosol)

21. Dihydroneopterin monophosphate dephosphorylase, EC 3.6.1.-
   Dihydroneopterin monophosphate + Water → Dihydroneopterin + hydrogenphosphate  (cytosol)

22. dihydroneopterin aldolase, EC 4.1.2.25
   Dihydroneopterin → 2-Amino-4-hydroxy-6-hydroxymethyl-7,8-dihydropteridine + glycolaldehyde  (cytosol)
   Genes: 859198.4.2548_7.peg

23. 2-amino-4-hydroxy-6-hydroxymethyldihydropteridine diphosphokinase, EC 2.7.6.3
   2-Amino-4-hydroxy-6-hydroxymethyl-7,8-dihydropteridine + ATP → 2-Amino-4-hydroxy-6-hydroxymethyl-7,8-dihydropteridine diphosphate + AMP + proton  (cytosol)
   Genes: 859198.4.4296.peg

24. 5-Formethyltetrahydrofolate Cyclo-Ligase, EC 6.3.3.2
   5-formyltetrahydrofolate(2-) + ATP → ADP + 5,10-Methenyltetrahydrofolate + hydrogenphosphate  (cytosol)
   Genes: (WP_001528060.1 or SEEM460_RS36445) or WP_001263752.1

25. GTP 7, 8-8, 9-Dihydrolase, EC 3.5.4.16
   GTP + Water → Formamidopyrimidine nucleoside triphosphate  (cytosol)
   Genes: SEEM460_RS23880

26. Formamidopyrimidine Nucleoside Triphosphate 7, 8-8, 9-Dihydrolase, EC 3.5.4.16
   Formamidopyrimidine nucleoside triphosphate + Water → 2,5-Diaminopyrimidine nucleoside triphosphate + Formate + proton  (cytosol)
   Genes: SEEM460_RS23880

27. GTP 7, 8-8, 9-Dihydrolase, EC 3.5.4.16
   2,5-Diaminopyrimidine nucleoside triphosphate → 2,5-Diamino-6-(5-triphosphoryl-3,4-trihydroxy-2-oxopentyl)- amino-4-oxopyrimidine  (cytosol)
   Genes: SEEM460_RS23880

28. 2-Amino-4-Hydroxy-6- (Erythro-1, 2, 3-Trihydroxypropyl) Dihydropteridine Triphosphate 7, 8-8, 9-Dihydrolase, EC 3.5.4.16
   7,8-dihydroneopterin 3-triphosphate(4-) + Water → 2,5-Diamino-6-(5-triphosphoryl-3,4-trihydroxy-2-oxopentyl)- amino-4-oxopyrimidine  (cytosol)
   Genes: SEEM460_RS23880